One subsystem of 60920.0 (lanl/friendlyNets), a genome-scale metabolic model of Sanguibacter keddieii: 4 reactions and 6 genes.
The model file names no subsystems; reactions are grouped by the subsystem or pathway that their identifiers have in BiGG, VMH, KEGG or MetaCyc, so a group may be only a fragment of its pathway.

1. glycerol:NAD+ 2-oxidoreductase, EC 1.1.1.6
   NAD + Glycerol ⇌ Glycerone + NADH + H+  (cytosol)
   Genes: ACZ20002.1

2. ATP:glycerol 3-phosphotransferase, EC 2.7.1.30
   ATP + Glycerol → ADP + H+ + Glycerol-3-phosphate  (cytosol)
   Genes: ACZ20640.1

3. Glycerol:NAD+ oxidoreductase, EC 1.1.1.-, 1.1.1.1, 1.1.1.21
   NAD + Glycerol ⇌ NADH + H+ + D-Glyceraldehyde  (cytosol)
   Genes: ACZ20912.1 or ACZ21854.1 or ACZ20021.1

4. D-Glyceraldehyde:NAD+ oxidoreductase, EC 1.2.1.3
   H2O + NAD + D-Glyceraldehyde → NADH + 2 H+ + Glycerate  (cytosol)
   Genes: ACZ21281.1

Subsystem: Glycerolipid metabolism